Recon2.2_FBC_gene_names_fixed (PhysiCelldFBA/dfba_sbml_models): VITAMIN E METABOLISM
Organism: an organism or community that the file does not name
23 reactions and 4 genes.
The model file names no subsystems; reactions are grouped by the subsystem or pathway that their identifiers have in BiGG, VMH, KEGG or MetaCyc, so a group may be only a fragment of its pathway.

- alpha-tocopheryl hydroquinone + coenzyme Q10 <-> alpha-tocopheryl quinone + ubiquinol-10 in the cytoplasm. RE2327, no gene assigned.
- 8alpha-hydroxytocopherone <-> alpha-tocopheryl quinone in the cytoplasm. RE2373, no gene assigned.
- 7,8-epoxy-8alpha-hydroperoxytocopherone + H2O -> 5,6-epoxy-alpha-tocopheryl quinone + hydrogen peroxide in the cytoplasm. RE2375, no gene assigned.
- 4alpha,5-epoxy-8alpha-hydroperoxytocopherone + H2O -> 2,3-epoxy-alpha-tocopheryl quinone + hydrogen peroxide in the cytoplasm. RE2377, no gene assigned.
- H+ + NADPH(4-) + dioxygen + gamma-tocopherol -> 13-hydroxy-gama-tocopherol + H2O + NADP(3-) in the cytoplasm. RE2382, no gene assigned.
- 13-hydroxy-gama-tocopherol + H+ + 2 NADPH(4-) + 2 dioxygen -> 13-carboxy-gama-tocopherol + 3 H2O + 2 NADP(3-) in the cytoplasm. RE2398, no gene assigned.
- H+ + NADPH(4-) + dioxygen + gamma-tocopherol -> 13-hydroxy-gama-tocopherol + H2O + NADP(3-) in the endoplasmic reticulum. RE2382, encoded by (HGNC_2615 and HGNC_9208) or (HGNC_2646 and HGNC_9208) or (HGNC_26820 and HGNC_9208).
- 13-hydroxy-gama-tocopherol + H+ + 2 NADPH(4-) + 2 dioxygen -> 13-carboxy-gama-tocopherol + 3 H2O + 2 NADP(3-) in the endoplasmic reticulum. RE2398, encoded by (HGNC_2615 and HGNC_9208) or (HGNC_2646 and HGNC_9208) or (HGNC_26820 and HGNC_9208).
- (+)-alpha-tocopherol + H+ + NADPH(4-) + dioxygen -> 13-hydroxy-alpha-tocopherol + H2O + NADP(3-) in the cytoplasm. RE2387 (EC 1.14.13.30), no gene assigned.
- 13-hydroxy-alpha-tocopherol + H+ + 2 NADPH(4-) + 2 dioxygen -> 13-carboxy-alpha-tocopherol + 3 H2O + 2 NADP(3-) in the cytoplasm. RE2383, no gene assigned.
- (+)-alpha-tocopherol + H+ + NADPH(4-) + dioxygen -> 13-hydroxy-alpha-tocopherol + H2O + NADP(3-) in the endoplasmic reticulum. RE2387 (EC 1.14.13.30), encoded by (HGNC_2615 and HGNC_9208) or (HGNC_2646 and HGNC_9208) or (HGNC_26820 and HGNC_9208).
- 13-hydroxy-alpha-tocopherol + H+ + 2 NADPH(4-) + 2 dioxygen -> 13-carboxy-alpha-tocopherol + 3 H2O + 2 NADP(3-) in the endoplasmic reticulum. RE2383, encoded by (HGNC_2615 and HGNC_9208) or (HGNC_2646 and HGNC_9208) or (HGNC_26820 and HGNC_9208).
- peroxynitrite + CO2 <-> nitrosoperoxycarbonate in the cytoplasm. RE2533, no gene assigned.
- gama-tocopheroxyl radical + nitrite <-> 5-nitro-gama-tocopherol in the cytoplasm. RE2705, no gene assigned.
- peroxynitrite + H+ + gamma-tocopherol <-> 5-nitro-gama-tocopherol + H2O in the cytoplasm. RE2948, no gene assigned.
- 13-hydroxy-gama-tocotrienol + H+ + 2 NADPH(4-) + 2 dioxygen -> 13-carboxy-gama-tocotrienol + 3 H2O + 2 NADP(3-) in the cytoplasm. RE3440, no gene assigned.
- 13-hydroxy-gama-tocotrienol + H+ + 2 NADPH(4-) + 2 dioxygen -> 13-carboxy-gama-tocotrienol + 3 H2O + 2 NADP(3-) in the endoplasmic reticulum. RE3440, encoded by (HGNC_2615 and HGNC_9208) or (HGNC_2646 and HGNC_9208) or (HGNC_26820 and HGNC_9208).
- alpha-tocotrienol + H+ + NADPH(4-) + dioxygen -> 13-hydroxy-alpha-tocotrienol + H2O + NADP(3-) in the cytoplasm. RE3464, no gene assigned.
- 13-hydroxy-alpha-tocotrienol + H+ + 2 NADPH(4-) + 2 dioxygen -> 13-carboxy-alpha-tocotrienol + 3 H2O + 2 NADP(3-) in the cytoplasm. RE3370, no gene assigned.
- alpha-tocotrienol + H+ + NADPH(4-) + dioxygen -> 13-hydroxy-alpha-tocotrienol + H2O + NADP(3-) in the endoplasmic reticulum. RE3464, encoded by (HGNC_2615 and HGNC_9208) or (HGNC_2646 and HGNC_9208) or (HGNC_26820 and HGNC_9208).
- 13-hydroxy-alpha-tocotrienol + H+ + 2 NADPH(4-) + 2 dioxygen -> 13-carboxy-alpha-tocotrienol + 3 H2O + 2 NADP(3-) in the endoplasmic reticulum. RE3370, encoded by (HGNC_2615 and HGNC_9208) or (HGNC_2646 and HGNC_9208) or (HGNC_26820 and HGNC_9208).
- gama-tocopheroxyl radical + H2O <-> 8alpha-hydroxy-gama-tocopherone + H+ in the cytoplasm. RE3636, no gene assigned.
- 8alpha-hydroxy-gama-tocopherone <-> gama-tocopheryl quinone in the cytoplasm. RE3295, no gene assigned.

Genes: HGNC_2615, HGNC_9208, HGNC_2646, HGNC_26820